One subsystem of Path2Models BMID000000140969, a genome-scale metabolic model of Desulfitobacterium hafniense (strain Y51): 2 reactions and 1 gene.
The model assigns no subsystems; reactions are grouped by the KEGG pathway of their KEGG reaction, so a group may be only a fragment of its pathway. Arrows are two-way because the pipeline did not curate directions.

1. R07771, EC 2.7.7.63
   AMP + a [lipoyl-carrier protein] N6-lipoyl-L-lysine <=> lipoyl-AMP(1-) + apoprotein  (intracellular)
   Genes: DSY1742

2. ATP:lipoate adenylyltransferase, EC 2.7.7.63
   H(+) + lipoate + ATP <=> diphosphate(3-) + lipoyl-AMP(1-)  (intracellular)
   Genes: DSY1742

Subsystem: Lipoic acid metabolism